A KEGG organism pathway
Organism: Sander lucioperca (pikeperch) (Eukaryotes > Animals > Fishes > other Teleostei) (part 3 of 3)
Projected from a reference pathway through KEGG orthologs, so not all of it need apply to this organism.

## Further reactions
- L-2-Aminoadipate 6-semialdehyde <=> N6-(L-1,3-Dicarboxypropyl)-L-lysine. N6-(L-1,3-Dicarboxypropyl)-L-lysine + NAD+ + H2O <=> L-Glutamate + L-2-Aminoadipate 6-semialdehyde + NADH + H+ (R02313, EC 1.5.1.9). Catalysed by alpha-aminoadipic semialdehyde synthase: aass (116036255).
- N6-(L-1,3-Dicarboxypropyl)-L-lysine <=> L-Lysine. N6-(L-1,3-Dicarboxypropyl)-L-lysine + NADP+ + H2O <=> L-Lysine + 2-Oxoglutarate + NADPH + H+ (R00716, EC 1.5.1.8). Catalysed by alpha-aminoadipic semialdehyde synthase: aass.
- L-2-Aminoadipate <=> L-2-Aminoadipate 6-semialdehyde. L-2-Aminoadipate 6-semialdehyde + NAD+ + H2O <=> L-2-Aminoadipate + NADH + H+ (R03102, EC 1.2.1.31). Catalysed by aldehyde dehydrogenase family 7 member A1: aldh7a1.
- L-2-Aminoadipate <=> L-2-Aminoadipate 6-semialdehyde. L-2-Aminoadipate 6-semialdehyde + NADP+ + H2O <=> L-2-Aminoadipate + NADPH + H+ (R03103, EC 1.2.1.31). Catalysed by aldehyde dehydrogenase family 7 member A1: aldh7a1.
- Cephalosporin C <=> (7R)-7-(5-Carboxy-5-oxopentanoyl)aminocephalosporinate. Cephalosporin C + H2O + Oxygen <=> (7R)-7-(5-Carboxy-5-oxopentanoyl)aminocephalosporinate + Ammonia + Hydrogen peroxide (R07400, EC 1.4.3.3). Catalysed by D-amino-acid oxidase: 116056739.
- S-Adenosyl-L-methionine <=> S-Adenosylmethioninamine. S-Adenosyl-L-methionine + H+ <=> S-Adenosylmethioninamine + CO2 (R00178, EC 4.1.1.50). Catalysed by S-adenosylmethionine decarboxylase: amd1 (116040327).
- L-Arginine <=> Urea + L-Ornithine. L-Arginine + H2O <=> L-Ornithine + Urea (R00551, EC 3.5.3.1). Catalysed by arginase: arg2 (116057627), 116063130, 118494284.
- L-Arginine <=> L-Citrulline. 2 L-Arginine + 4 Oxygen + 3 NADPH + 3 H+ <=> 2 Nitric oxide + 2 L-Citrulline + 3 NADP+ + 4 H2O (R00557, EC 1.14.13.39). Catalysed by nitric-oxide synthase, brain: nos1 (116054158).
- Propanoyl-CoA <=> (S)-Methylmalonyl-CoA. ATP + Propanoyl-CoA + HCO3- <=> ADP + Orthophosphate + (S)-Methylmalonyl-CoA (R01859, EC 6.4.1.3). Catalysed by propionyl-CoA carboxylase alpha subunit: pcca (116060288); propionyl-CoA carboxylase beta subunit: pccb (116057708).
- Isocitrate <=> 2-Oxoglutarate. Isocitrate + NAD+ <=> 2-Oxoglutarate + CO2 + NADH + H+ (R00709, EC 1.1.1.41). Catalysed by isocitrate dehydrogenase (NAD+): idh3b (116034874), 116036668, idh3a (116038439), idh3g (116039181), 116059373.
- Isocitrate <=> Oxalosuccinate. Isocitrate + NADP+ <=> Oxalosuccinate + NADPH + H+ (R01899, EC 1.1.1.42). Catalysed by isocitrate dehydrogenase: idh2 (116038731), idh1 (116050683), 116060461.
- Oxalosuccinate <=> 2-Oxoglutarate. Oxalosuccinate <=> 2-Oxoglutarate + CO2 (R00268, EC 1.1.1.42). Catalysed by isocitrate dehydrogenase: idh2, idh1, 116060461.
- (S)-Malate <=> Fumarate. (S)-Malate <=> Fumarate + H2O (R01082, EC 4.2.1.2). Catalysed by fumarate hydratase, class II: fh (116055297).
- D-Glucose 1-phosphate <=> alpha-D-Glucose 6-phosphate (R00959, EC 5.4.2.2). Catalysed by phosphoglucomutase: pgm1 (116039137), 116045783; phosphoglucomutase / phosphopentomutase: pgm2 (116040453).
- alpha-D-Glucose 6-phosphate <=> beta-D-Glucose 6-phosphate (R02739, EC 5.3.1.9). Catalysed by glucose-6-phosphate isomerase: gpib (116037629), gpia (116060806).
- beta-D-Glucose 6-phosphate <=> D-Glucono-1,5-lactone 6-phosphate. beta-D-Glucose 6-phosphate + NADP+ <=> D-Glucono-1,5-lactone 6-phosphate + NADPH + H+ (R02736, EC 1.1.1.363, 1.1.1.49). Catalysed by glucose-6-phosphate 1-dehydrogenase: 116039333, g6pd (116062175); hexose-6-phosphate dehydrogenase: h6pd (116051263).
- D-Glucono-1,5-lactone 6-phosphate <=> 6-Phospho-D-gluconate. D-Glucono-1,5-lactone 6-phosphate + H2O <=> 6-Phospho-D-gluconate (R02035, EC 3.1.1.31). Catalysed by 6-phosphogluconolactonase: pgls (116059466); hexose-6-phosphate dehydrogenase: h6pd.
- 6-Phospho-D-gluconate <=> D-Ribulose 5-phosphate. 6-Phospho-D-gluconate + NADP+ <=> D-Ribulose 5-phosphate + CO2 + NADPH + H+ (R01528, EC 1.1.1.44). Catalysed by 6-phosphogluconate dehydrogenase: pgd (116040898).
- 6-Phospho-D-gluconate <=> D-Ribulose 5-phosphate. 6-Phospho-D-gluconate + NAD+ <=> D-Ribulose 5-phosphate + CO2 + NADH + H+ (R10221, EC 1.1.1.343). Catalysed by 6-phosphogluconate dehydrogenase: pgd.
- beta-D-Glucose 6-phosphate <=> D-Glucono-1,5-lactone 6-phosphate. beta-D-Glucose 6-phosphate + NAD+ <=> D-Glucono-1,5-lactone 6-phosphate + NADH + H+ (R10907, EC 1.1.1.363). Catalysed by glucose-6-phosphate 1-dehydrogenase: 116039333, g6pd.
- alpha-D-Glucose 6-phosphate <=> beta-D-Fructose 6-phosphate (R02740, EC 5.3.1.9). Catalysed by glucose-6-phosphate isomerase: gpib, gpia.
- alpha-D-Glucose 6-phosphate <=> D-Fructose 6-phosphate (R13199, EC 5.3.1.9). Catalysed by glucose-6-phosphate isomerase: gpib, gpia.
- D-Glucose 1-phosphate <=> D-Glucose 6-phosphate (R08639, EC 5.4.2.2). Catalysed by phosphoglucomutase: pgm1, 116045783.
- D-Glucose 6-phosphate <=> D-Glucose. ATP + D-Glucose <=> ADP + D-Glucose 6-phosphate (R00299, EC 2.7.1.1, 2.7.1.2). Catalysed by hexokinase: 116049876, hk2 (116050489), 116055978, 116060693, hk1 (116060694); glucokinase: gck (116054258).
- D-Glucono-1,5-lactone <=> D-Gluconic acid. D-Glucono-1,5-lactone + H2O <=> D-Gluconic acid (R01519, EC 3.1.1.17). Catalysed by gluconolactonase: rgn (116055610).
- D-Gluconic acid <=> 6-Phospho-D-gluconate. ATP + D-Gluconic acid <=> ADP + 6-Phospho-D-gluconate (R01737, EC 2.7.1.12). Catalysed by gluconokinase: 116056663.
- D-Glucose 6-phosphate <=> D-Glucose. D-Glucose 6-phosphate + H2O <=> D-Glucose + Orthophosphate (R00303, EC 3.1.3.9). Catalysed by glucose-6-phosphatase: 116045090, g6pc1a.2 (116061505), g6pc1a.1 (116061506), g6pc3 (116061589).
- D-Glucose 6-phosphate <=> D-Fructose 6-phosphate (R00771, EC 5.3.1.9). Catalysed by glucose-6-phosphate isomerase: gpib, gpia.
- D-Glucose 6-phosphate <=> 1D-myo-Inositol 3-phosphate (R07324, EC 5.5.1.4). Catalysed by myo-inositol-1-phosphate synthase: 116057351.
- 1D-myo-Inositol 3-phosphate <=> myo-Inositol. 1D-myo-Inositol 3-phosphate + H2O <=> myo-Inositol + Orthophosphate (R01187, EC 3.1.3.25). Catalysed by myo-inositol-1(or 4)-monophosphatase: 116048596, 116048597, 116064109, 118495948.
- Starch <=> D-Glucose 1-phosphate. Starch + Orthophosphate <=> Amylose + D-Glucose 1-phosphate (R02111, EC 2.4.1.1). Catalysed by glycogen phosphorylase: pygmb (116043442), pygl (116057409), 116064922; glycogen debranching enzyme: agla (116043967), 116055780.
- Starch <=> Maltose + Dextrin. Starch <=> Dextrin + Maltose (R02112, EC 3.2.1.1). Catalysed by alpha-amylase: amy2a (116045870).
- Maltodextrin <=> Maltose. Maltodextrin + H2O <=> Maltose (R11262, EC 3.2.1.1). Catalysed by alpha-amylase: amy2a.
- alpha,alpha-Trehalose <=> D-Glucose. alpha,alpha-Trehalose + H2O <=> 2 D-Glucose (R00010, EC 3.2.1.28). Catalysed by alpha,alpha-trehalase: treh (116041111).
- Succinate <=> Succinyl-CoA. GTP + Succinate + CoA <=> GDP + Orthophosphate + Succinyl-CoA (R00432, EC 6.2.1.4). Catalysed by succinyl-CoA synthetase alpha subunit: suclg1 (116034245); succinyl-CoA synthetase beta subunit: suclg2 (116035133), sucla2 (116067591).
- Succinate <=> Succinyl-CoA. ITP + Succinate + CoA <=> IDP + Orthophosphate + Succinyl-CoA (R00727, EC 6.2.1.4). Catalysed by succinyl-CoA synthetase alpha subunit: suclg1; succinyl-CoA synthetase beta subunit: suclg2, sucla2.
- Succinate <=> Fumarate. Quinone + Succinate <=> Hydroquinone + Fumarate (R02164, EC 1.3.5.1). Catalysed by succinate dehydrogenase (ubiquinone) flavoprotein subunit: sdha (116035313); succinate dehydrogenase (ubiquinone) iron-sulfur subunit: 116040982, sdhb (116041607); succinate dehydrogenase (ubiquinone) cytochrome b560 subunit: sdhc (116040568); succinate dehydrogenase (ubiquinone) membrane anchor subunit: sdhdb (116038920).
- L-Threonine <=> Glycine. L-Threonine <=> Glycine + Acetaldehyde (R00751, EC 4.1.2.48). Catalysed by threonine aldolase: tha1 (116061532).
- L-Threonine <=> 2-Oxobutanoate. L-Threonine <=> 2-Oxobutanoate + Ammonia (R00996, EC 4.3.1.19). Catalysed by threonine dehydratase: 116039427; L-serine/L-threonine ammonia-lyase: sdsl, 116054482.
- Fe-coproporphyrin III <=> Coproporphyrin III. Fe-coproporphyrin III + 2 H+ <=> Coproporphyrin III + Fe2+ (R11329, EC 4.99.1.9). Catalysed by protoporphyrin/coproporphyrin ferrochelatase: fech.
- Cadaverine <=> 5-Aminopentanal. Cadaverine + H2O + Oxygen <=> 5-Aminopentanal + Ammonia + Hydrogen peroxide (R06740, EC 1.4.3.21). Catalysed by primary-amine oxidase: aoc2.
- AMP <=> ADP. ADP + H2O <=> AMP + Orthophosphate (R00122, EC 3.6.1.5). Catalysed by apyrase: entpd3, entpd1.
- AMP <=> ADP. ATP + AMP <=> 2 ADP (R00127, EC 2.7.4.3). Catalysed by adenylate kinase: ak7b (116036809), ak4 (116039132), ak5 (116046145), ak2 (116047096), ak8 (116051638), ak1 (116054856), 116066481; adenylate kinase: ak6 (116050434); adenylate/nucleoside-diphosphate kinase: ak9.
- AMP <=> IMP. AMP + H2O <=> IMP + Ammonia (R00181, EC 3.5.4.6). Catalysed by AMP deaminase: ampd1 (116040875), ampd2b (116040947), 116041512, ampd3b (116046841), ampd3a (116067723).
- IMP <=> 1-(5'-Phosphoribosyl)-5-formamido-4-imidazolecarboxamide. IMP + H2O <=> 1-(5'-Phosphoribosyl)-5-formamido-4-imidazolecarboxamide (R01127, EC 3.5.4.10). Catalysed by phosphoribosylaminoimidazolecarboxamide formyltransferase / IMP cyclohydrolase: atic (116054714).
- IMP <=> Xanthosine 5'-phosphate. IMP + NAD+ + H2O <=> Xanthosine 5'-phosphate + NADH + H+ (R01130, EC 1.1.1.205). Catalysed by IMP dehydrogenase: impdh2 (116040835), impdh1a (116045611), impdh1b (116059964).
- Xanthosine 5'-phosphate <=> Xanthine. Xanthosine 5'-phosphate + Diphosphate <=> Xanthine + 5-Phospho-alpha-D-ribose 1-diphosphate (R02142, EC 2.4.2.8). Catalysed by hypoxanthine phosphoribosyltransferase: hprt1 (116036626), hprt1l (116045687).
- Xanthosine 5'-phosphate <=> Xanthosine. Xanthosine 5'-phosphate + H2O <=> Xanthosine + Orthophosphate (R02719, EC 3.1.3.5). Catalysed by 5'-nucleotidase: nt5c2l1 (116035086), 116035727, 116036294, nt5c1aa (116041216), nt5c2b (116042592), 116046890, nt5c2a (116053606), 116065959; 5'-nucleotidase: nt5e (116045407).
- Xanthosine <=> Xanthine. Xanthosine + Orthophosphate <=> Xanthine + alpha-D-Ribose 1-phosphate (R02297, EC 2.4.2.1). Catalysed by purine-nucleoside phosphorylase: pnp4a (116047833), 116048864, pnp5a (116053360), pnp6 (116057476), pnp4b (116058509).
- AMP <=> ADP. Nucleoside triphosphate + AMP <=> NDP + ADP (R00333, EC 2.7.4.10). Catalysed by nucleoside-triphosphate--adenylate kinase: ak3 (116034983).
- L-Asparagine <=> L-Aspartate. L-Asparagine + H2O <=> L-Aspartate + Ammonia (R00485, EC 3.5.1.1). Catalysed by L-asparaginase / beta-aspartyl-peptidase: asrgl1 (116044112), si:dkey-103j14.5 (116052542).
- Sulfate <=> Adenylyl sulfate. ATP + Sulfate <=> Diphosphate + Adenylyl sulfate (R00529, EC 2.7.7.4). Catalysed by 3'-phosphoadenosine 5'-phosphosulfate synthase: papss1 (116034256), 116055187.
- L-Asparagine <=> L-Aspartate. ATP + L-Aspartate + L-Glutamine + H2O <=> AMP + Diphosphate + L-Asparagine + L-Glutamate (R00578, EC 6.3.5.4). Catalysed by asparagine synthase (glutamine-hydrolysing): asns (116035920).
- N-Acetylornithine <=> L-Ornithine. N-Acetylornithine + H2O <=> Acetate + L-Ornithine (R00669, EC 3.5.1.14). Catalysed by aminoacylase: 116041589.
- (S)-Lactate <=> Pyruvate. (S)-Lactate + NAD+ <=> Pyruvate + NADH + H+ (R00703, EC 1.1.1.27). Catalysed by L-lactate dehydrogenase: 116038447, ldha (116038740), ldhba (116062250).
- Ethanol <=> Acetaldehyde. Ethanol + NADP+ <=> Acetaldehyde + NADPH + H+ (R00746, EC 1.1.1.2). Catalysed by alcohol dehydrogenase (NADP+): akr1a1a (116056713), akr1a1b (116063419).
- Ethanol <=> Acetaldehyde. Ethanol + NAD+ <=> Acetaldehyde + NADH + H+ (R00754, EC 1.1.1.1). Catalysed by S-(hydroxymethyl)glutathione dehydrogenase / alcohol dehydrogenase: 116042446, 116042447, 116052902, 116052906.
- 5-Phosphoribosylamine <=> 5-Phospho-alpha-D-ribose 1-diphosphate. 5-Phosphoribosylamine + Diphosphate + L-Glutamate <=> L-Glutamine + 5-Phospho-alpha-D-ribose 1-diphosphate + H2O (R01072, EC 2.4.2.14). Catalysed by amidophosphoribosyltransferase: ppat (116058808).
- L-Leucine <=> 4-Methyl-2-oxopentanoate. L-Leucine + 2-Oxoglutarate <=> 4-Methyl-2-oxopentanoate + L-Glutamate (R01090, EC 2.6.1.42). Catalysed by branched-chain amino acid aminotransferase: bcat1, bcat2.
- Butanoyl-CoA <=> Crotonoyl-CoA. Butanoyl-CoA + FAD <=> FADH2 + Crotonoyl-CoA (R01175, EC 1.3.3.6, 1.3.8.1, 1.3.8.7). Catalysed by acyl-CoA oxidase: acox1, 116043880, 116043891; butyryl-CoA dehydrogenase: acads (116041838); acyl-CoA dehydrogenase: acadm (116046154); short-chain 2-methylacyl-CoA dehydrogenase: acadsb (116061434).
- alpha-D-Glucose <=> beta-D-Glucose (R01602, EC 5.1.3.3). Catalysed by aldose 1-epimerase: galm (116053622).
- beta-D-Glucose <=> beta-D-Glucose 6-phosphate. ATP + beta-D-Glucose <=> ADP + beta-D-Glucose 6-phosphate (R01600, EC 2.7.1.1, 2.7.1.2). Catalysed by hexokinase: 116049876, hk2, 116055978, 116060693, hk1; glucokinase: gck.
- beta-D-Glucose <=> beta-D-Glucose 6-phosphate. beta-D-Glucose + ADP <=> beta-D-Glucose 6-phosphate + AMP (R09086, EC 2.7.1.147). Catalysed by ADP-dependent glucokinase: adpgk2 (116060554), adpgk (116061969).
- alpha-D-Glucose <=> alpha-D-Glucose 6-phosphate. ATP + alpha-D-Glucose <=> ADP + alpha-D-Glucose 6-phosphate (R01786, EC 2.7.1.1, 2.7.1.2). Catalysed by hexokinase: 116049876, hk2, 116055978, 116060693, hk1; glucokinase: gck.
- (S)-3-Hydroxybutanoyl-CoA <=> Acetoacetyl-CoA. (S)-3-Hydroxybutanoyl-CoA + NAD+ <=> Acetoacetyl-CoA + NADH + H+ (R01975, EC 1.1.1.35). Catalysed by 3-hydroxyacyl-CoA dehydrogenase: hadh (116034314); enoyl-CoA hydratase / 3-hydroxyacyl-CoA dehydrogenase / 3,2-trans-enoyl-CoA isomerase: ehhadh (116049496).
- 2-Hexaprenyl-3-methyl-5-hydroxy-6-methoxy-1,4-benzoquinone <=> Ubiquinone-6. 2-Hexaprenyl-3-methyl-5-hydroxy-6-methoxy-1,4-benzoquinone + S-Adenosyl-L-methionine <=> Ubiquinone-6 + S-Adenosyl-L-homocysteine (R02175, EC 2.1.1.64). Catalysed by polyprenyldihydroxybenzoate methyltransferase / 3-demethylubiquinol 3-O-methyltransferase: coq3.
- Bilirubin <=> Bilirubin beta-diglucuronide. 2 UDP-glucuronate + Bilirubin <=> 2 UDP + Bilirubin beta-diglucuronide (R02389, EC 2.4.1.17). Catalysed by glucuronosyltransferase: ugt5d1 (116037090), 116037595, 116037598, 116037707, 116038372, 116042332, 116042333, 116053836, 116053838, 116053839, 116053840, 116054326, 116054338, 116054386, 116055077, 116055080, 116061360.
- Bilirubin beta-diglucuronide <=> D-Urobilinogen. Bilirubin beta-diglucuronide + 2 H2O + 3 Reduced acceptor <=> D-Urobilinogen + 2 D-Glucuronate + 3 Acceptor (R04979, EC 3.2.1.31). Catalysed by beta-glucuronidase: 116058101.
- Bilirubin <=> Biliverdin. Bilirubin + NAD+ <=> Biliverdin + NADH + H+ (R02391, EC 1.3.1.24). Catalysed by biliverdin reductase: blvra (116043927); biliverdin reductase / flavin reductase: blvrb (116053283).
- Bilirubin <=> Biliverdin. Bilirubin + NADP+ <=> Biliverdin + NADPH + H+ (R02393, EC 1.3.1.24). Catalysed by biliverdin reductase: blvra; biliverdin reductase / flavin reductase: blvrb.
- Prunasin <=> Mandelonitrile. Prunasin + H2O <=> Mandelonitrile + D-Glucose (R02558, EC 3.2.1.21). Catalysed by beta-glucosidase: gba3.
- Long-chain acyl-CoA <=> Long-chain fatty acid. Long-chain acyl-CoA + H2O <=> Long-chain fatty acid + CoA (R09450, EC 3.1.2.2). Catalysed by acyl-coenzyme A thioesterase 1/2/4: 116036280, 116036283, 116048852, 116059986; acyl-coenzyme A thioesterase THEM4: them4 (116049522); acyl-coenzyme A thioesterase 7: acot7 (116040723).
- Long-chain acyl-CoA <=> Long-chain alcohol. Long-chain acyl-CoA + 2 NADPH + 2 H+ <=> Long-chain alcohol + 2 NADP+ + CoA (R10104, EC 1.2.1.84). Catalysed by alcohol-forming fatty acyl-CoA reductase: far1 (116048661), si:dkey-97m3.1 (116060055).
- Prunasin <=> Amygdalin. Prunasin + D-Glucose <=> Amygdalin + H2O (R02985, EC 3.2.1.21). Catalysed by beta-glucosidase: gba3.
- (S)-3-Hydroxybutanoyl-CoA <=> Crotonoyl-CoA. (S)-3-Hydroxybutanoyl-CoA <=> Crotonoyl-CoA + H2O (R03026, EC 4.2.1.17). Catalysed by enoyl-CoA hydratase: echs1 (116053211); enoyl-CoA hydratase / 3-hydroxyacyl-CoA dehydrogenase / 3,2-trans-enoyl-CoA isomerase: ehhadh; enoyl-CoA hydratase / long-chain 3-hydroxyacyl-CoA dehydrogenase: hadhab (116057562), hadhaa (116066337).
- (S)-2-Methylbutanoyl-CoA <=> 2-Methylbut-2-enoyl-CoA. (S)-2-Methylbutanoyl-CoA + Acceptor <=> 2-Methylbut-2-enoyl-CoA + Reduced acceptor (R03172, EC 1.3.8.1, 1.3.8.5, 1.3.8.7). Catalysed by butyryl-CoA dehydrogenase: acads; acyl-CoA dehydrogenase: acadm; short-chain 2-methylacyl-CoA dehydrogenase: acadsb.
- Links (S)-2-Methylbutanoyl-CoA and CoA. (S)-2-Methylbutanoyl-CoA + Enzyme N6-(dihydrolipoyl)lysine <=> CoA + [Dihydrolipoyllysine-residue (2-methylpropanoyl)transferase] S-(2-methylbutanoyl)dihydrolipoyllysine (R03174, EC 2.3.1.168). Catalysed by 2-oxoisovalerate dehydrogenase E2 component (dihydrolipoyl transacylase): dbt (116034470).
- Lathosterol <=> 5alpha-Cholest-8-en-3beta-ol (R03353, EC 5.3.3.5). Catalysed by cholestenol Delta-isomerase: 116058568.
- Calcidiol <=> Vitamin D3. Calcidiol + [Oxidized NADPH---hemoprotein reductase] + H2O <=> Vitamin D3 + [Reduced NADPH---hemoprotein reductase] + Oxygen (R03611, EC 1.14.14.24). Catalysed by vitamin D 25-hydroxylase: cyp2r1 (116067667).
- 5-Phosphoribosylamine <=> 5'-Phosphoribosylglycinamide. ATP + 5-Phosphoribosylamine + Glycine <=> ADP + Orthophosphate + 5'-Phosphoribosylglycinamide (R04144, EC 6.3.4.13). Catalysed by phosphoribosylamine--glycine ligase / phosphoribosylglycinamide formyltransferase / phosphoribosylformylglycinamidine cyclo-ligase: gart (116044481).
- 5'-Phosphoribosylglycinamide <=> 5'-Phosphoribosyl-N-formylglycinamide. 10-Formyltetrahydrofolate + 5'-Phosphoribosylglycinamide <=> Tetrahydrofolate + 5'-Phosphoribosyl-N-formylglycinamide (R04325, EC 2.1.2.2). Catalysed by phosphoribosylamine--glycine ligase / phosphoribosylglycinamide formyltransferase / phosphoribosylformylglycinamidine cyclo-ligase: gart.
- 5'-Phosphoribosyl-N-formylglycinamide <=> 2-(Formamido)-N1-(5'-phosphoribosyl)acetamidine. ATP + 5'-Phosphoribosyl-N-formylglycinamide + L-Glutamine + H2O <=> ADP + Orthophosphate + 2-(Formamido)-N1-(5'-phosphoribosyl)acetamidine + L-Glutamate (R04463, EC 6.3.5.3). Catalysed by phosphoribosylformylglycinamidine synthase: pfas (116063274).
- 2-(Formamido)-N1-(5'-phosphoribosyl)acetamidine <=> Aminoimidazole ribotide. ATP + 2-(Formamido)-N1-(5'-phosphoribosyl)acetamidine <=> ADP + Orthophosphate + Aminoimidazole ribotide (R04208, EC 6.3.3.1). Catalysed by phosphoribosylamine--glycine ligase / phosphoribosylglycinamide formyltransferase / phosphoribosylformylglycinamidine cyclo-ligase: gart.
- 1-(5-Phospho-D-ribosyl)-5-amino-4-imidazolecarboxylate <=> Aminoimidazole ribotide. 1-(5-Phospho-D-ribosyl)-5-amino-4-imidazolecarboxylate <=> Aminoimidazole ribotide + CO2 (R04209, EC 4.1.1.21). Catalysed by phosphoribosylaminoimidazole carboxylase / phosphoribosylaminoimidazole-succinocarboxamide synthase: paics (116058805).
- 1-(5-Phospho-D-ribosyl)-5-amino-4-imidazolecarboxylate <=> 1-(5'-Phosphoribosyl)-5-amino-4-(N-succinocarboxamide)-imidazole. ATP + 1-(5-Phospho-D-ribosyl)-5-amino-4-imidazolecarboxylate + L-Aspartate <=> ADP + Orthophosphate + 1-(5'-Phosphoribosyl)-5-amino-4-(N-succinocarboxamide)-imidazole (R04591, EC 6.3.2.6). Catalysed by phosphoribosylaminoimidazole carboxylase / phosphoribosylaminoimidazole-succinocarboxamide synthase: paics.
- 1-(5'-Phosphoribosyl)-5-amino-4-(N-succinocarboxamide)-imidazole <=> 1-(5'-Phosphoribosyl)-5-amino-4-imidazolecarboxamide. 1-(5'-Phosphoribosyl)-5-amino-4-(N-succinocarboxamide)-imidazole <=> Fumarate + 1-(5'-Phosphoribosyl)-5-amino-4-imidazolecarboxamide (R04559, EC 4.3.2.2). Catalysed by adenylosuccinate lyase: adsl (116065259).
- 1-(5'-Phosphoribosyl)-5-amino-4-imidazolecarboxamide <=> 1-(5'-Phosphoribosyl)-5-formamido-4-imidazolecarboxamide. 10-Formyltetrahydrofolate + 1-(5'-Phosphoribosyl)-5-amino-4-imidazolecarboxamide <=> Tetrahydrofolate + 1-(5'-Phosphoribosyl)-5-formamido-4-imidazolecarboxamide (R04560, EC 2.1.2.3). Catalysed by phosphoribosylaminoimidazolecarboxamide formyltransferase / IMP cyclohydrolase: atic.
- (2S,3S)-3-Hydroxy-2-methylbutanoyl-CoA <=> 2-Methylacetoacetyl-CoA. (2S,3S)-3-Hydroxy-2-methylbutanoyl-CoA + NAD+ <=> 2-Methylacetoacetyl-CoA + NADH + H+ (R04203, EC 1.1.1.178, 1.1.1.35). Catalysed by 3-hydroxyacyl-CoA dehydrogenase: hadh; enoyl-CoA hydratase / 3-hydroxyacyl-CoA dehydrogenase / 3,2-trans-enoyl-CoA isomerase: ehhadh; 3-hydroxyacyl-CoA dehydrogenase / 3-hydroxy-2-methylbutyryl-CoA dehydrogenase: hsd17b10 (116059325).
- (2S,3S)-3-Hydroxy-2-methylbutanoyl-CoA <=> 2-Methylbut-2-enoyl-CoA. (2S,3S)-3-Hydroxy-2-methylbutanoyl-CoA <=> 2-Methylbut-2-enoyl-CoA + H2O (R04204, EC 4.2.1.17). Catalysed by enoyl-CoA hydratase: echs1; enoyl-CoA hydratase / 3-hydroxyacyl-CoA dehydrogenase / 3,2-trans-enoyl-CoA isomerase: ehhadh; enoyl-CoA hydratase / long-chain 3-hydroxyacyl-CoA dehydrogenase: hadhab, hadhaa.
- Lathosterol <=> 7-Dehydrocholesterol. Lathosterol + 2 Ferrocytochrome b5 + Oxygen + 2 H+ <=> 7-Dehydrocholesterol + 2 Ferricytochrome b5 + 2 H2O (R07215, EC 1.14.19.20). Catalysed by Delta7-sterol 5-desaturase: 116052992, sc5d.
- 1,7-Dimethylxanthine <=> 5-Acetylamino-6-formylamino-3-methyluracil (R07940, EC 2.3.1.5). Catalysed by arylamine N-acetyltransferase: 116037558.
- 1,7-Dimethylxanthine <=> 1,7-Dimethyluric acid. 1,7-Dimethylxanthine + Oxygen + H2O <=> 1,7-Dimethyluric acid + Hydrogen peroxide (R07977, EC 1.17.3.2). Catalysed by xanthine dehydrogenase/oxidase: xdh (116064651).
- alpha-D-Glucose <=> alpha-D-Glucose 6-phosphate. alpha-D-Glucose + ADP <=> alpha-D-Glucose 6-phosphate + AMP (R09085, EC 2.7.1.147). Catalysed by ADP-dependent glucokinase: adpgk2, adpgk.
- Very-long-chain (3R)-3-hydroxyacyl-CoA <=> Very-long-chain 3-oxoacyl-CoA. Very-long-chain (3R)-3-hydroxyacyl-CoA + NADP+ <=> Very-long-chain 3-oxoacyl-CoA + NADPH + H+ (R10826, EC 1.1.1.330). Catalysed by 17beta-estradiol 17-dehydrogenase / very-long-chain 3-oxoacyl-CoA reductase: hsd17b12b (116043441), hsd17b12a (116046803), hsd20b2 (116064965).
- Very-long-chain (3R)-3-hydroxyacyl-CoA <=> Very-long-chain trans-2,3-dehydroacyl-CoA. Very-long-chain (3R)-3-hydroxyacyl-CoA <=> Very-long-chain trans-2,3-dehydroacyl-CoA + H2O (R10827, EC 4.2.1.134). Catalysed by very-long-chain (3R)-3-hydroxyacyl-CoA dehydratase: hacd3 (116038735), hacd1 (116045309), hacd4 (116049816), hacd2 (116066942), 116067208.
- Very-long-chain trans-2,3-dehydroacyl-CoA <=> Very-long-chain acyl-CoA. Very-long-chain acyl-CoA + NADP+ <=> Very-long-chain trans-2,3-dehydroacyl-CoA + NADPH + H+ (R10828, EC 1.3.1.93). Catalysed by very-long-chain enoyl-CoA reductase: tecrb (116042814), 116055761, tecra (116059458).
- UDP-glucose <=> D-Glucose 1-phosphate. UDP-glucose + H2O <=> UMP + D-Glucose 1-phosphate (R00287, EC 3.6.1.9). Catalysed by ectonucleotide pyrophosphatase/phosphodiesterase family member 1/3: 116055710, enpp1 (116066424).
- UDP-glucose <=> D-Glucose 1-phosphate. UTP + D-Glucose 1-phosphate <=> Diphosphate + UDP-glucose (R00289, EC 2.7.7.9). Catalysed by UTP--glucose-1-phosphate uridylyltransferase: 116052162, ugp2b (116061759).
- UDP-glucose <=> Amylose. UDP-glucose + Amylose <=> UDP + Amylose (R00292, EC 2.4.1.11). Catalysed by glycogen synthase: gys2 (116062246), gys1 (116065197); glycogenin: 116053754, gyg1a (116057547), gyg2 (116061880).
- D-Fructose <=> D-Fructose 6-phosphate. ATP + D-Fructose <=> ADP + D-Fructose 6-phosphate (R00760, EC 2.7.1.1). Catalysed by hexokinase: 116049876, hk2, 116055978, 116060693, hk1.
- Sucrose <=> D-Fructose. Sucrose + H2O <=> D-Fructose + D-Glucose (R00801, EC 3.2.1.20). Catalysed by maltase-glucoamylase: si (116045592); lysosomal alpha-glucosidase: gaa2 (116042926), gaa (116059483); neutral alpha-glucosidase C: ganc (116057696).
- (S)-3-Methyl-2-oxopentanoic acid + Enzyme N6-(lipoyl)lysine <=> [Dihydrolipoyllysine-residue (2-methylpropanoyl)transferase] S-(2-methylbutanoyl)dihydrolipoyllysine + CO2 (R04225, EC 1.2.4.4). Catalysed by 2-oxoisovalerate dehydrogenase E1 component subunit alpha: bckdha (116041144); 2-oxoisovalerate dehydrogenase E1 component subunit beta: bckdhb (116066610).
- Episterol + 2 Ferrocytochrome b5 + Oxygen + 2 H+ <=> 5,7,24(28)-Ergostatrienol + 2 Ferricytochrome b5 + 2 H2O (R07505). Catalysed by Delta7-sterol 5-desaturase: 116052992, sc5d.
- Enzyme N6-(dihydrolipoyl)lysine + NAD+ <=> Enzyme N6-(lipoyl)lysine + NADH + H+ (R07618, EC 1.8.1.4). Catalysed by dihydrolipoyl dehydrogenase: dldh.

## Other genes on the map
- pdhx (116038676): dihydrolipoamide dehydrogenase-binding protein of pyruvate dehydrogenase complex [K13997]
- bpnt2 (116041555): Golgi-resident PAP phosphatase [K15759; EC 3.1.3.7]

Name of this pathway: Biosynthesis of secondary metabolites - Sander lucioperca (pikeperch)
KEGG pathway sluc01110

## Modules complete in this genome
- C10-C20 isoprenoid biosynthesis, non-plant eukaryotes (M00367)
- C5 isoprenoid biosynthesis, mevalonate pathway (M00095)
- Heme biosynthesis, animals and fungi, glycine => heme (M00868)
